Histidine metabolism in Eremothecium gossypii ATCC 10895
Subsystem of No description (dengxiao01/model_contorl), a genome-scale metabolic model of Eremothecium gossypii ATCC 10895. It holds 3 reactions and 3 genes.
The model file names no subsystems; reactions are grouped by the subsystem or pathway that their identifiers have in BiGG, VMH, KEGG or MetaCyc, so a group may be only a fragment of its pathway.

- D-erythro-1-(imidazol-4-yl)glycerol 3-phosphate ⇌ 3-(imidazol-4-yl)-2-oxopropyl phosphate + H2O in the generic compartment 1. mnxr100813 (EC 4.2.1.19), encoded by HIS3;ADL270C.
- 1-(5-phospho-beta-D-ribosyl)-5-[(5-phospho-beta-D-ribosylamino)methylideneamino]imidazole-4-carboxamide ⇌ 5-[(5-phospho-1-deoxy-D-ribulos-1-ylimino)methylamino]-1-(5-phospho-beta-D-ribosyl)imidazole-4-carboxamide in the generic compartment 1. mnxr103169 (EC 5.3.1.16), encoded by HIS6;ADL121W.
- 5-phospho-alpha-D-ribose 1-diphosphate + ATP ⇌ diphosphate + 1-(5-phospho-beta-D-ribosyl)-ATP in the generic compartment 1. mnxr153057 (EC 2.4.2.17), encoded by HIS1;ADL081C.

Genes: HIS3;ADL270C, HIS6;ADL121W, HIS1;ADL081C